adenosine deoxyribonucleotides de novo biosynthesis in an organism or community that the file does not name
Subsystem of filtered-Reactions.tbl (DriesClose/Validation-PaRMMoSaHN), a genome-scale metabolic model of an organism or community that the file does not name. It holds 5 reactions and 2 genes.

1. 2'-Deoxyadenosine 5'-diphosphate:oxidized-thioredoxin 2'-oxidoreductase, EC 1.17.4.1
   ADP + trdrd -> H2O + dADP + trdox  (cytosol)
   Genes: KDHFCO_08005 and KDHFCO_08010

2. 2'-Deoxyribonucleoside diphosphate:oxidized-thioredoxin 2'-oxidoreductase, EC 1.17.4.1
   H2O + trdox + 2'-Deoxyribonucleoside diphosphate <-> trdrd + Ribonucleoside diphosphate  (cytosol)
   Genes: KDHFCO_08005 and KDHFCO_08010

3. 2'-Deoxyguanosine 5'-diphosphate:oxidized-thioredoxin 2'-oxidoreductase, EC 1.17.4.1
   GDP + trdrd -> H2O + dGDP + trdox  (cytosol)
   Genes: KDHFCO_08005 and KDHFCO_08010

4. 2'-Deoxyuridine 5'-diphosphate:oxidized-thioredoxin 2'-oxidoreductase, EC 1.17.4.1
   UDP + trdrd -> H2O + dUDP + trdox  (cytosol)
   Genes: KDHFCO_08005 and KDHFCO_08010

5. 2'-Deoxycytidine diphosphate:oxidized-thioredoxin 2'-oxidoreductase, EC 1.17.4.1
   CDP + trdrd -> H2O + dCDP + trdox  (cytosol)
   Genes: KDHFCO_08005 and KDHFCO_08010

Genes: KDHFCO_08005, KDHFCO_08010